Porphyrin and chlorophyll metabolism in Lacticaseibacillus casei 32G
Subsystem of Lactobacillus casei 32G (Tjmoutinho/Lactobacillus), a genome-scale metabolic model of Lacticaseibacillus casei 32G. It holds 14 reactions and 3 genes.
The model file names no subsystems; reactions are grouped by the subsystem or pathway that their identifiers have in BiGG, VMH, KEGG or MetaCyc, so a group may be only a fragment of its pathway.

1. L-Glutamate:tRNA(Glu) ligase (AMP-forming), EC 6.1.1.17, 6.1.1.24
   ATP + L-Glutamate + tRNA-Glu -> PPi + AMP + H+ + L-Glutamyl-tRNA-Glu  (cytosol)
   Genes: 1051652_._3_._peg_._2530

2. Coproporphyrinogen:oxygen oxidoreductase(decarboxylating), EC 1.3.3.3
   O2 + 2 H+ + CoproporphyrinogenIII <-> 2 H2O + 2 CO2 + ProtoporphyrinogenIX  (cytosol)
   Genes: 1051652_._3_._peg_._1812

3. protoheme ferro-lyase (protoporphyrin-forming), EC 4.99.1.1
   Protoporphyrin + Fe2+ <-> Heme + 2 H+  (cytosol)
   Genes: 1051652_._3_._peg_._2122

4. Nicotinate-nucleotide:dimethylbenzimidazole phospho-D-ribosyltransferase, EC 2.4.2.21
   Nicotinate ribonucleotide + Dimethylbenzimidazole -> H+ + Niacin + alpha-Ribazole 5'-phosphate  (cytosol)

5. alpha-ribazole 5-phosphate phosphatase, EC 3.1.3.73
   H2O + alpha-Ribazole 5'-phosphate -> Phosphate + alpha-Ribazole  (cytosol)

6. Adenosylcobalamin 5'-phosphate synthase, EC 2.7.8.26
   alpha-Ribazole + Adenosylcobinamide-GDP -> H+ + GMP + Calomide  (cytosol)

7. Uroporphyrinogen-III carboxy-lyase, EC 4.1.1.37
   4 CO2 + CoproporphyrinogenIII -> 4 H+ + UroporphyrinogenIII  (cytosol)

8. S-Adenosyl-L-methionine:uroporphyrin-III C-methyltransferase, EC 2.1.1.107
   2 S-Adenosyl-L-methionine + UroporphyrinogenIII -> 2 S-Adenosyl-homocysteine + H+ + Precorrin 2  (cytosol)

9. S-Adenosyl-L-methionine:uroporphyrin-III C-methyltransferase, EC 1.3.1.76
   NAD + Precorrin 2 -> NADH + 2 H+ + Sirohydrochlorin  (cytosol)

10. S-Adenosyl-L-methionine:uroporphyrin-III C-methyltransferase, EC 4.99.1.4
   Sirohydrochlorin + Fe2+ -> 2 H+ + Siroheme  (cytosol)

11. ATP:cobinamide Cobeta-adenosyltransferase, EC 2.5.1.17
   ATP + H+ + Cobinamide -> Triphosphate + Adenosyl cobinamide  (cytosol)

12. Adenosyl cobinamide kinase, EC 2.7.1.156
   ATP + Adenosyl cobinamide -> ADP + H+ + Adenosyl cobinamide phosphate  (cytosol)

13. Adenosyl cobinamide phosphate guanyltransferase, EC 2.7.7.62
   GTP + Adenosyl cobinamide phosphate -> PPi + H+ + Adenosylcobinamide-GDP  (cytosol)

14. Protoporphyrinogen-IX:oxygen oxidoreductase, EC 1.3.3.4
   6 H2O + 2 Protoporphyrin -> 3 O2 + 2 ProtoporphyrinogenIX  (cytosol)

Genes: 1051652_._3_._peg_._2530, 1051652_._3_._peg_._1812, 1051652_._3_._peg_._2122